Lipopolysaccharide Biosynthesis / Recycling in Corynebacterium mustelae
Subsystem of KBase model GCF_001020985.1, a genome-scale metabolic model of Corynebacterium mustelae. It holds 10 reactions.
The model file names no subsystems; reactions are grouped by the subsystem or pathway that their identifiers have in BiGG, VMH, KEGG or MetaCyc, so a group may be only a fragment of its pathway.

- ATP + heptosyl-heptosyl-kdo2-lipidA -> ADP + 4 H+ + phospho-heptosyl-heptosyl-kdo2-lipidA in the cytosol. LPS heptose kinase I (LPS core synthesis), no gene assigned.
- ADP-L-glycero-D-manno-heptose + phospho-heptosyl-heptosyl-kdo2-lipidA -> ADP + heptosyl-phospho-heptosyl-heptosyl-kdo2-lipidA in the cytosol. heptosyltransferase III (LPS core synthesis), no gene assigned.
- ATP + heptosyl-phospho-heptosyl-heptosyl-kdo2-lipidA -> ADP + H+ + phospho-heptosyl-phospho-heptosyl-heptosyl-kdo2-lipidA in the cytosol. LPS heptose kinase II (LPS core synthesis), no gene assigned.
- CMP-KDO + phospho-heptosyl-phospho-heptosyl-heptosyl-kdo2-lipidA -> CMP + H+ + kdo-phospho-heptosyl-phospho-heptosyl-heptosyl-kdo2-lipidA in the cytosol. 3-deoxy-D-manno-octulosonic acid transferase III (LPS core biosynthesis), no gene assigned.
- 4 H+ + dTDP-rhamnose + kdo-phospho-heptosyl-phospho-heptosyl-heptosyl-kdo2-lipidA -> dTDP + inner core oligosaccharide lipid A in the cytosol. rhamnosyltransferase I (LPS core biosynthesis), no gene assigned.
- UDP-glucose + inner core oligosaccharide lipid A -> UDP + 4 H+ + glucosyl-inner core oligosaccharide lipid A in the cytosol. glucosyltransferase I (LPS core synthesis), no gene assigned.
- UDP-glucose + glucosyl-inner core oligosaccharide lipid A -> UDP + galactosyl-glucosyl-inner core oligosaccharide lipid A in the cytosol. galactosyltransferase I (LPS core synthesis), no gene assigned.
- UDP-glucose + galactosyl-glucosyl-inner core oligosaccharide lipid A -> UDP + glucosyl-galactosyl-glucosyl-inner core oligosaccharide lipid A in the cytosol. glucosyltransferase II (LPS core synthesis), no gene assigned.
- UDP-glucose + glucosyl-galactosyl-glucosyl-inner core oligosaccharide lipid A -> UDP + glucosyl-glucosyl-galactosyl-glucosyl-inner core oligosaccharide lipid A in the cytosol. glucosyltransferase III (LPS core synthesis), no gene assigned.
- ADP-L-glycero-D-manno-heptose + glucosyl-glucosyl-galactosyl-glucosyl-inner core oligosaccharide lipid A -> ADP + core oligosaccharide lipid A in the cytosol. heptosyltransferase IV (LPS core synthesis), no gene assigned.